One subsystem of Gut microbiome atlas model msp_1631, a genome-scale metabolic model of Oxalobacter formigenes 2 (metagenomic species pangenome msp_1631): 12 reactions.
The model file names no subsystems; reactions are grouped by the subsystem or pathway that their identifiers have in BiGG, VMH, KEGG or MetaCyc, so a group may be only a fragment of its pathway.

reaction | equation | compartment | EC | gene rule | PMID
Acetyl adenylate:CoA ligase (AMP-forming) | CoA + Acetyl adenylate -> AMP + Acetyl-CoA | cytosol | 6.2.1.1 | - | -
L-Malate glyoxylate-lyase (CoA-acetylating) | H2O + Acetyl-CoA + Glyoxalate -> CoA + H+ + L-Malate | cytosol | 2.3.3.9, 4.1.3.2 | - | -
(S)-Malate:NADP+ oxidoreductase(oxaloacetate-decarboxylating) | NAD + L-Malate <-> NADH + CO2 + Pyruvate | cytosol | 1.1.1.38, 1.1.1.39, 1.1.1.40, 4.1.1.3 | - | -
ATP:pyruvate,water phosphotransferase | H2O + ATP + Pyruvate -> Phosphate + AMP + Phosphoenolpyruvate + H+ | cytosol | 2.7.9.2 | - | -
Orthophosphate:oxaloacetate carboxyl-lyase (phosphorylating) | H2O + CO2 + Phosphoenolpyruvate -> Phosphate + Oxaloacetate + 2 H+ | cytosol | 4.1.1.31 | - | -
NTP:pyruvate O2-phosphotransferase | Phosphoenolpyruvate + NDP -> Pyruvate + NTP | cytosol | 2.7.1.40 | - | -
(S)-Malate:NADP+ oxidoreductase(oxaloacetate-decarboxylating) | NADP + L-Malate <-> NADPH + CO2 + Pyruvate | cytosol | 1.1.1.38, 1.1.1.39, 1.1.1.40, 4.1.1.3 | - | -
Acetate:CoA ligase (AMP-forming) | PPi + Acetyl adenylate -> ATP + Acetate + H+ | cytosol | 6.2.1.1 | - | -
Acetyl phosphate phosphohydrolase | H2O + Acetylphosphate -> Phosphate + Acetate + 2 H+ | cytosol | 3.6.1.7 | - | -
S-(2-Hydroxyacyl)glutathione hydrolase | H2O + (R)-S-Lactoylglutathione -> GSH + H+ + D-Lactate | cytosol | 3.1.2.6 | - | -
(R)-Lactate:ferricytochrome-c 2-oxidoreductase | 2 Cytochrome c3+ + D-Lactate -> Pyruvate + 2 H+ + 2 Cytochrome c2+ | cytosol | 1.1.2.4, 1.1.2.5 | - | -
(R)-Lactaldehyde:NAD+ oxidoreductase | NADH + H+ + 2-Oxopropanal -> NAD + D-Lactaldehyde | cytosol | 1.1.1.78, 1.1.1.79, 1.1.1.21 | - | -

Subsystem: Pyruvate metabolism